Betalain biosynthesis in an organism or community that the file does not name
Subsystem of Model Exported from COBRA Toolbox (emilpaulitz/PCM), a genome-scale metabolic model of an organism or community that the file does not name. It holds 6 reactions and 6 genes.

reaction | equation | compartment | EC | gene rule | PMID
3,4-dihydroxy-L-phenylalanine:oxygen 4,5-oxidoreductase (decyclizing) | O2, oxygen + 3,4-Dihydroxy-L-phenylalanine -> 4,5-seco-Dopa | chloroplast | - | ATBur_0_1G60060 | -
3,4-dihydroxy-L-phenylalanine:oxygen 4,5-oxidoreductase (decyclizing) | O2, oxygen + 3,4-Dihydroxy-L-phenylalanine -> 4,5-seco-Dopa | chloroplast | - | ATBur_0_1G64730 | -
3,4-dihydroxy-L-phenylalanine:oxygen 4,5-oxidoreductase (decyclizing) | O2, oxygen + 3,4-Dihydroxy-L-phenylalanine -> 4,5-seco-Dopa | chloroplast | - | ATBur_0_1G70290 | -
3,4-dihydroxy-L-phenylalanine:oxygen 4,5-oxidoreductase (decyclizing) | O2, oxygen + 3,4-Dihydroxy-L-phenylalanine -> 4,5-seco-Dopa | chloroplast | - | ATBur_0_3G23570 | -
3,4-dihydroxy-L-phenylalanine:oxygen 4,5-oxidoreductase (decyclizing) | O2, oxygen + 3,4-Dihydroxy-L-phenylalanine -> 4,5-seco-Dopa | chloroplast | - | ATBur_0_3G41120 | -
3,4-dihydroxy-L-phenylalanine:oxygen 4,5-oxidoreductase (decyclizing) | O2, oxygen + 3,4-Dihydroxy-L-phenylalanine -> 4,5-seco-Dopa | chloroplast | - | ATBur_0_4G39960 | -

Genes: ATBur_0_1G60060, ATBur_0_1G64730, ATBur_0_1G70290, ATBur_0_3G23570, ATBur_0_3G41120, ATBur_0_4G39960